One subsystem of NceranaeBRL01 (maureencarey/paradigm), a genome-scale metabolic model of an organism or community that the file does not name: 19 reactions and 20 genes.
The model file names no subsystems; reactions are grouped by the subsystem or pathway that their identifiers have in BiGG, VMH, KEGG or MetaCyc, so a group may be only a fragment of its pathway.

reaction | equation | compartment | EC | gene rule | PMID
Alanyl-tRNA synthetase | L-Alanine + ATP + TRNA(Ala) -> L-Alanyl-tRNA(Ala) + AMP + Diphosphate | cytosol | 6.1.1.7 | NCER_101964-t26_1-p1 | -
Arginyl-tRNA synthetase | L-Arginine + ATP + TRNA(Arg) -> AMP + L-Arginyl-tRNA(Arg) + Diphosphate | cytosol | 6.1.1.19 | NCER_101716-t26_1-p1 | -
Lysyl-tRNA synthetase | ATP + L-Lysine + TRNA(Lys) -> AMP + L-Lysine-tRNA (Lys) + Diphosphate | cytosol | 6.1.1.6 | NCER_100909-t26_1-p1 | -
Valyl-tRNA synthetase | ATP + TRNA(Val) + L-Valine -> AMP + Diphosphate + L-Valyl-tRNA(Val) | cytosol | 6.1.1.9 | NCER_101032-t26_1-p1 | -
Phenylalanyl-tRNA synthetase | ATP + L-Phenylalanine + TRNA(Phe) -> AMP + L-Phenylalanyl-tRNA(Phe) + Diphosphate | cytosol | 6.1.1.20 | (NCER_100038-t26_1-p1 and NCER_101490-t26_1-p1) or NCER_100038-t26_1-p1 or NCER_101490-t26_1-p1 | -
Cysteinyl-tRNA synthetase | ATP + L-Cysteine + TRNA(Cys) -> AMP + L-Cysteinyl-tRNA(Cys) + Diphosphate | cytosol | 6.1.1.15, 6.1.1.16 | NCER_100366-t26_1-p1 | -
Leucyl-tRNA synthetase | ATP + L-Leucine + TRNA(Leu) -> AMP + L-Leucyl-tRNA(Leu) + Diphosphate | cytosol | 6.1.1.4 | NCER_100842-t26_1-p1 | -
Methionyl-tRNA synthetase | ATP + L-Methionine + TRNA(Met) -> AMP + L-Methionyl-tRNA (Met) + Diphosphate | cytosol | 6.1.1.10 | NCER_101052-t26_1-p1 | -
Threonyl-tRNA synthetase | ATP + L-Threonine + TRNA(Thr) -> AMP + Diphosphate + L-Threonyl-tRNA(Thr) | cytosol | 6.1.1.3 | NCER_101598-t26_1-p1 | -
Tryptophanyl-tRNA synthetase | ATP + TRNA(Trp) + L-Tryptophan -> AMP + Diphosphate + L-Tryptophanyl-tRNA(Trp) | cytosol | 6.1.1.2 | NCER_101183-t26_1-p1 | -
Asparaginyl-tRNA synthetase | L-Asparagine + ATP + TRNA Asn C10H17O10PR2 -> AMP + L-Asparaginyl-tRNA(Asn) + Diphosphate | cytosol | 6.1.1.22 | NCER_100652-t26_1-p1 | -
Glutaminyl-tRNA synthetase | ATP + L-Glutamine + TRNA(Gln) -> AMP + L-Glutaminyl-tRNA(Gln) + Diphosphate | cytosol | 6.1.1.18 | NCER_100619-t26_1-p1 or NCER_102160-t26_1-p1 | -
Glycyl-tRNA synthetase | ATP + Glycine + TRNA(Gly) -> AMP + Glycyl-tRNA(Gly) + Diphosphate | cytosol | 6.1.1.14 | NCER_101261-t26_1-p1 | -
Histidyl-tRNA synthetase | ATP + L-Histidine + TRNA(His) -> AMP + L-Histidyl-tRNA(His) + Diphosphate | cytosol | 6.1.1.21 | NCER_101238-t26_1-p1 | -
Isoleucyl-tRNA synthetase | ATP + L-Isoleucine + TRNA(Ile) -> AMP + L-Isoleucyl-tRNA(Ile) + Diphosphate | cytosol | 6.1.1.5 | NCER_100885-t26_1-p1 | -
Prolyl-tRNA synthetase | ATP + L-Proline + TRNA(Pro) -> AMP + Diphosphate + L-Prolyl-tRNA(Pro) | cytosol | 6.1.1.15 | NCER_100753-t26_1-p1 | -
Seryl-tRNA synthetase | ATP + L-Serine + TRNA(Ser) -> AMP + Diphosphate + L-Seryl-tRNA(Ser) | cytosol | 6.1.1.11 | NCER_100508-t26_1-p1 | -
Tyrosyl-tRNA synthetase | ATP + TRNA(Tyr) + L-Tyrosine -> AMP + Diphosphate + L-Tyrosyl-tRNA(Tyr) | cytosol | 6.1.1.1 | NCER_100158-t26_1-p1 | -
Seryl-tRNA synthetase (selenocystein) | ATP + L-Serine + TRNA(SeCys) -> AMP + Diphosphate + L-Seryl-tRNA(Sec) | cytosol | 6.1.1.11 | - | -

Genes: NCER_101964-t26_1-p1, NCER_101716-t26_1-p1, NCER_100909-t26_1-p1, NCER_101032-t26_1-p1, NCER_100038-t26_1-p1, NCER_101490-t26_1-p1, NCER_100366-t26_1-p1, NCER_100842-t26_1-p1, NCER_101052-t26_1-p1, NCER_101598-t26_1-p1, NCER_101183-t26_1-p1, NCER_100652-t26_1-p1, NCER_100619-t26_1-p1, NCER_102160-t26_1-p1, NCER_101261-t26_1-p1, NCER_101238-t26_1-p1, NCER_100885-t26_1-p1, NCER_100753-t26_1-p1, NCER_100508-t26_1-p1, NCER_100158-t26_1-p1

Subsystem: tRNA charging